One subsystem of SRR9205940.asm1 (Gibbons-Lab/2021_microbiome_course_data), a genome-scale metabolic model of an organism or community that the file does not name: 7 reactions and 2 genes.
The model file names no subsystems; reactions are grouped by the subsystem or pathway that their identifiers have in BiGG, VMH, KEGG or MetaCyc, so a group may be only a fragment of its pathway.

- L 2 Aminoadipate 6 semialdehyde + H2O + Nicotinamide adenine dinucleotide => L 2 Aminoadipate + 2 H+ + Nicotinamide adenine dinucleotide - reduced in the cytosol. L-aminoadipate-semialdehyde dehydrogenase (NADH) (EC 1.2.1.31), no gene assigned. Rhea 12308, 12309; KEGG R03102; MetaNetX MNXR95158.
- 2 Oxoadipate + L-Glutamate <=> L 2 Aminoadipate + 2-Oxoglutarate in the cytosol. 2 aminoadipate transaminase (EC 2.6.1.39), encoded by k141_35_85. Rhea 12601, 12602; KEGG R01939; MetaNetX MNXR95160.
- 5-Aminopentanoate + 2-Oxoglutarate <=> L-Glutamate + 5-Oxopentanoate in the cytosol. 5-aminopentanoate:2-oxoglutarate aminotransferase (EC 2.6.1.48), encoded by k141_41_44. Rhea 10212, 10213; KEGG R02274; MetaNetX MNXR95904.
- H2O + Nicotinamide adenine dinucleotide + 5-Oxopentanoate <=> Glutarate + 2 H+ + Nicotinamide adenine dinucleotide - reduced in the cytosol. Glutarate-semialdehyde:NAD+ oxidoreductase (EC 1.2.1.20), no gene assigned. Rhea 12064, 12065; KEGG R02401; MetaNetX MNXR102248.
- 2-Oxoglutarate + Glutarate + O2 => (S)-2-Hydroxyglutarate + CO2 + Succinate in the cytosol. Glutarate hydroxylase, no gene assigned.
- 1,5-Diaminopentane + 2-Oxoglutarate => L-Glutamate + H2O + H+ + Piperideine in the cytosol. Cadaverine aminotranferase, no gene assigned. MetaNetX MNXR97139.
- 2 H2O + Nicotinamide adenine dinucleotide + Piperideine => 5-Aminopentanoate + H+ + Nicotinamide adenine dinucleotide - reduced in the cytosol. Piperideine dehydrogenase (EC 1.5.1), no gene assigned. MetaNetX MNXR103138.

Genes: k141_35_85, k141_41_44

Subsystem: Lysine metabolism